One subsystem of Lactobacillus_rhamnosus (ChildrenGutMicrobialGEMs), a genome-scale metabolic model of Lacticaseibacillus rhamnosus: 13 reactions.

1. Succinate-semialdehyde:NADP+ oxidoreductase, EC 1.2.1.16
   H2O + NADP + 4-Oxobutanoate => 2 H+ + Succinate + NADPH  (cyrosol)

2. Succinate-semialdehyde:NAD+ oxidoreductase, EC 1.2.1.16
   H2O + NAD + 4-Oxobutanoate => 2 H+ + Succinate + NADH  (cyrosol)

3. L-1-Pyrroline-5-carboxylate:NAD+ oxidoreductase, EC 1.5.1.12
   2 H2O + NAD + 1-Pyrroline-5-carboxylate => H+ + NADH + L-Glutamate  (cyrosol)
   Genes: unknown gene

4. L-Glutamate:ammonia ligase (ADP-forming), EC 6.3.1.2
   ATP + L-Glutamate + NH3 => H+ + ADP + Phosphate + L-Glutamine  (cyrosol)

5. L-Glutamine:D-fructose-6-phosphate aminotransferase (hexose, EC 2.6.1.16
   D-fructose-6-phosphate + L-Glutamine <=> L-Glutamate + D-Glucosamine phosphate  (cyrosol)

6. L-Aspartate:2-oxoglutarate aminotransferase, EC 2.6.1.1
   L-Aspartate + 2-Oxoglutarate <=> L-Glutamate + Oxaloacetate  (cyrosol)

7. L-Glutamate:NADP+ oxidoreductase (transaminating), EC 1.4.1.13
   NADP + 2 L-Glutamate <=> H+ + NADPH + L-Glutamine + 2-Oxoglutarate  (cyrosol)

8. L-Glutamate:NADP+ oxidoreductase (deaminating), EC 1.4.1.3
   H2O + NADP + L-Glutamate <=> H+ + NADPH + NH3 + 2-Oxoglutarate  (cyrosol)

9. L-aspartate:L-glutamine amido-ligase (AMP-forming), EC 6.3.5.4
   ATP + H2O + L-Aspartate + L-Glutamine => AMP + PPi + L-Glutamate + L-Asparagine  (cyrosol)

10. L-Asparagine amidohydrolase, EC 3.5.1.1
   H2O + L-Asparagine => L-Aspartate + NH3  (cyrosol)

11. L-Citrulline:L-aspartate ligase (AMP-forming), EC 6.3.4.5
   ATP + L-Aspartate + Citrulline <=> L-Argininosuccinate + AMP + PPi  (cyrosol)

12. N-(L-Argininosuccinate) arginie-lyase, EC 4.3.2.1
   L-Argininosuccinate <=> Fumarate + L-Arginine  (cyrosol)

13. L-Aspartate ammonia-lyase, EC 3.5.1.38
   L-Aspartate <=> Fumarate + NH3  (cyrosol)

Subsystem: Alanine, aspartate and glutamate metabolism